adenosine ribonucleotides de novo biosynthesis in an organism or community that the file does not name
Subsystem of BT (cumbof/muODE), a genome-scale metabolic model of an organism or community that the file does not name. It holds 5 reactions and 3 genes.

reaction | equation | compartment | EC | gene rule | PMID
rxn00097_c0: ATP:AMP phosphotransferase | H+ + ATP + AMP <=> 2 ADP | cytosol | 2.7.4.3 | CP092641_1_2292 | -
rxn00838_c0: IMP:L-aspartate ligase (GDP-forming) | GTP + L-Aspartate + IMP => 2 H+ + Phosphate + GDP + Adenylosuccinate | cytosol | 6.3.4.4 | CP092641_1_4588 | -
rxn00800_c0: N6-(1,2-dicarboxyethyl)AMP AMP-lyase (fumarate-forming) | Adenylosuccinate <=> AMP + Fumarate | cytosol | 4.3.2.2 | CP092641_1_1766 | -
rxn03136_c0: 1-(5'-Phosphoribosyl)-5-amino-4-(N-succinocarboxamide)-imidazole AMP-lyase | SAICAR <=> H+ + Fumarate + AICAR | cytosol | 4.3.2.2 | CP092641_1_1766 | -
rxn01127_c0: ATP:dAMP phosphotransferase | H+ + ATP + dAMP <=> ADP + dADP | cytosol | 2.7.4.3 | CP092641_1_2292 | -

Genes: CP092641_1_2292, CP092641_1_1766, CP092641_1_4588